Path2Models BMID000000140549: Lysine biosynthesis
Organism: Shewanella frigidimarina (strain NCIMB 400)
16 reactions and 27 genes.
The model assigns no subsystems; reactions are grouped by the KEGG pathway of their KEGG reaction, so a group may be only a fragment of its pathway. Arrows are two-way because the pipeline did not curate directions.

1. ATP:L-aspartate 4-phosphotransferase, EC 2.7.2.4
   ATP + L-aspartate(1-) <-> 4-phosphonato-L-aspartic acid(2-) + ADP  (intracellular)
   Genes: lysC or thrA or SFRI_RS18255 or MetaCyc_GIXS_558_MONOMER

2. L-Aspartate-4-semialdehyde:NADP+ oxidoreductase (phosphorylating), EC 1.2.1.11
   H(+) + 4-phosphonato-L-aspartic acid(2-) + NADPH <-> L-aspartate 4-semialdehyde + NADP(+) + phosphate  (intracellular)
   Genes: SFRI_RS07150 or MetaCyc_GIXS_1445_MONOMER

3. L-Homoserine:NAD+ oxidoreductase, EC 1.1.1.3
   H(+) + NADH(2-) + L-aspartate 4-semialdehyde <-> L-homoserine zwitterion + NAD(+)  (intracellular)
   Genes: thrA or SFRI_RS18255

4. L-homoserine:NADP+ oxidoreductase, EC 1.1.1.3
   H(+) + L-aspartate 4-semialdehyde + NADPH <-> L-homoserine zwitterion + NADP(+)  (intracellular)
   Genes: thrA or SFRI_RS18255 or MetaCyc_GIXS_3667_MONOMER

5. 2,3,4,5-Tetrahydrodipicolinate:NADP+ oxidoreductase, EC 1.3.1.26
   H(+) + NADPH + (S)-2,3-dihydrodipicolinate <-> (S)-2,3,4,5-tetrahydrodipicolinate(2-) + NADP(+)  (intracellular)
   Genes: dapB

6. 2,3,4,5-Tetrahydrodipicolinate:NAD+ oxidoreductase, EC 1.3.1.26
   H(+) + NADH(2-) + (S)-2,3-dihydrodipicolinate <-> (S)-2,3,4,5-tetrahydrodipicolinate(2-) + NAD(+)  (intracellular)
   Genes: dapB

7. Succinyl-CoA:2,3,4,5-tetrahydropyridine-2,6-dicarboxylate N-succinyltransferase, EC 2.3.1.117
   H2O + (S)-2,3,4,5-tetrahydrodipicolinate(2-) + succinyl-CoA(5-) <-> CoA + L-2-succinylamino-6-oxoheptanedioate(3-)  (intracellular)
   Genes: dapD

8. N-Succinyl-L-2,6-diaminoheptanedioate:2-oxoglutarate amino-transferase, EC 2.6.1.17
   L-2-succinylamino-6-oxoheptanedioate(3-) + L-glutamate <-> N-(3-carboxylatopropionyl)-LL-2,6-diaminopimelate(2-) + 2-oxoglutarate  (intracellular)
   Genes: SFRI_RS17010 or MetaCyc_GIXS_3413_MONOMER

9. N-Succinyl-LL-2,6-diaminoheptanedioate amidohydrolase, EC 3.5.1.18
   succinate(2-) + (2S,6S)-2,6-diaminopimelic acid dizwitterion <-> N-(3-carboxylatopropionyl)-LL-2,6-diaminopimelate(2-) + H2O  (intracellular)
   Genes: dapE or MetaCyc_GIXS_1830_MONOMER

10. R04336, EC 3.5.99.-
   H(+) + H2O + (S)-2,3,4,5-tetrahydrodipicolinate(2-) <-> (S)-2-amino-6-oxopimelate  (intracellular)

11. L-aspartate-4-semialdehyde hydro-lyase [adding pyruvate and cyclizing; (2S,4S)-4-hydroxy-2,3,4,5-tetrahydrodipicolinate-forming], EC 4.3.3.-, 4.3.3.7
   pyruvate + L-aspartate 4-semialdehyde <-> H(+) + H2O + (4S)-4-hydroxy-2,3,4,5-tetrahydro-(2S)-dipicolinate  (intracellular)
   Genes: dapA or MetaCyc_GIXS_1930_MONOMER

12. UDP-N-acetylmuramoyl-L-alanyl-D-glutamyl-meso-2,6-diaminoheptanedioate:D-alanyl-D-alanine ligase(ADP-forming), EC 6.3.2.10, 6.3.2.15
   H(+) + UDP-N-acetylmuramoyl-L-alanyl-D-glutamyl-6-carboxy-L-lysyl-D-alanyl-D-alanine + ADP + phosphate <-> UDP-N-acetylmuramoyl-L-alanyl-D-gamma-glutamyl-meso-2,6-diaminoheptanedioate(4-) + ATP + D-alanyl-D-alanine  (intracellular)
   Genes: SFRI_RS19595 or MetaCyc_GIXS_3936_MONOMER

13. UDP-N-acetylmuramoyl-L-alanyl-D-glutamate:(L)-meso-2,6-diaminoheptanedioate gamma-ligase (ADP-forming), EC 6.3.2.13
   H(+) + UDP-N-acetylmuramoyl-L-alanyl-D-gamma-glutamyl-meso-2,6-diaminoheptanedioate(4-) + ADP + phosphate <-> ATP + meso-2,6-diaminopimelic acid dizwitterion + UDP-N-acetylmuramoyl-L-alanyl-D-glutamate(4-)  (intracellular)
   Genes: murE or MetaCyc_GIXS_3937_MONOMER

14. LL-2,6-Diaminoheptanedioate 2-epimerase, EC 5.1.1.7
   (2S,6S)-2,6-diaminopimelic acid dizwitterion <-> meso-2,6-diaminopimelic acid dizwitterion  (intracellular)
   Genes: dapF or MetaCyc_GIXS_467_MONOMER

15. meso-2,6-diaminoheptanedioate carboxy-lyase (L-lysine-forming), EC 4.1.1.20
   H(+) + meso-2,6-diaminopimelic acid dizwitterion <-> CO(2) + L-lysinium(1+)  (intracellular)
   Genes: lysA or SFRI_RS17555 or MetaCyc_GIXS_466_MONOMER or MetaCyc_GIXS_3522_MONOMER

16. 2-Hydroxybutane-1,2,4-tricarboxylate hydro-lyase, EC 4.2.1.114, 4.2.1.36, 4.2.1.79
   H2O + but-1-ene-1,2,4-tricarboxylate <-> (2R)-homocitrate  (intracellular)
   Genes: acnA or acnD

Genes: lysC, thrA, SFRI_RS18255, MetaCyc_GIXS_558_MONOMER, SFRI_RS07150, MetaCyc_GIXS_1445_MONOMER, MetaCyc_GIXS_3667_MONOMER, SFRI_RS19595, MetaCyc_GIXS_3936_MONOMER, dapA, MetaCyc_GIXS_1930_MONOMER, dapB, dapD, SFRI_RS17010, MetaCyc_GIXS_3413_MONOMER, dapE, MetaCyc_GIXS_1830_MONOMER, dapF, MetaCyc_GIXS_467_MONOMER, lysA, SFRI_RS17555, MetaCyc_GIXS_466_MONOMER, MetaCyc_GIXS_3522_MONOMER, murE, MetaCyc_GIXS_3937_MONOMER, acnA, acnD